Phenylalanine metabolism in Segniliparus rugosus ATCC BAA-974
Subsystem of 679197.3 (emmamglass/ProbioticsAndWomensHealth), a genome-scale metabolic model of Segniliparus rugosus ATCC BAA-974. It holds 20 reactions and 35 genes.
The model file names no subsystems; reactions are grouped by the subsystem or pathway that their identifiers have in BiGG, VMH, KEGG or MetaCyc, so a group may be only a fragment of its pathway.
Gene identifiers with a prefix, such as kit:CFP65_2063, appear to be sequence matches in KEGG and can belong to other species.

reaction | equation | compartment | EC | gene rule | PMID
rxn33688_c: Caffeoyl-CoA O-methyltransferase | Caffeoyl-CoA + S-Adenosyl-L-methionine ⇌ Feruloyl-CoA + S-Adenosyl-homocysteine + H+ | cytosol | 2.1.1.104 | kit:CFP65_2063 or opr:Ocepr_0065 or mhd:Marky_1547 | -
rxn19157_c: Aminephen-Rxn.P | Phenethylamine + H2O + O2 → alpha-Tolualdehyde + NH3 + H2O2 | cytosol | 1.4.3.21, 1.4.3.4, 1.4.3.6 | mmar:MODMU_4206 or mthn:4412656_02369 or mnv:MNVI_29050 | -
rxn01610_c: Phenylpropanoate:NAD+ delta2-oxidoreductase | (E)-Cinnamate + NADH + H+ ⇌ Phenylpropanoate + NAD | cytosol | 1.3.1.31 | nth:Nther_1022 | -
rxn01037_c: N-Benzoylglycine amidohydrolase | Hippurate + H2O ⇌ Benzoate + Glycine | cytosol | 3.5.1.32 | ppru:FDP22_01905 | -
rxn32389_c: 2-phenylacetamide amidohydrolase | 2-Phenylacetamide + H2O + H+ ⇌ PACT + NH3 | cytosol | 3.5.1.4 | gpo:GPOL_c29370 or mvq:MYVA_1393 or lagg:B0E33_10030 or sok:D0B54_08440 or srt:Srot_2723 | -
rxn30045_c: Phenylacetate-Coa Ligase | ATP + CoA + PACT → PPi + AMP + 2 H+ + Phenylacetyl-CoA | cytosol | 6.2.1.30 | dwd:DSCW_47150 | -
rxn16679_c: Phenylacetyl-Coa:Oxygen Oxidoreductase (1,2-Epoxidizing) | Phenylacetyl-CoA + NADPH + O2 + H+ → 2-(1,2-Epoxy-1,2-dihydrophenyl)acetyl-CoA + H2O + NADP | cytosol | 1.14.13.149 | ndk:I601_2864 or npn:JI59_20045 or aeb:C6I20_03080 | -
rxn04999_c: phenylacetyl-CoA:quinone oxidoreductase | 2 Chinone + H2O + Phenylacetyl-CoA ⇌ Phenylglyoxylyl-CoA + 2 Quinol | cytosol | 1.17.5.1 | tak:Tharo_0099 | -
rxn05047_c: phenylglyoxylyl-CoA hydrolase | H2O + Phenylglyoxylyl-CoA → Benzoylformate + CoA + H+ | cytosol | 3.1.2.25 | tak:Tharo_0099 | -
rxn16681_c: R09840 | H2O + Phenylacetyl-CoA → 2-phenylacetate + CoA + H+ | cytosol | 3.1.2.- | noz:DMB37_37810 | -
rxn37816_c: 2,3-Dehydroadipyl-Coa Hydratase | (3S)-3-Hydroxyadipyl-CoA ⇌ H2O + 5-Carboxy-2-pentenoyl-CoA | cytosol | 4.2.1.17 | srt:Srot_2824 or srt:Srot_0314 or srt:Srot_2079 or srt:Srot_2410 or dex:HWD60_13890 or srt:Srot_2536 or noz:DMB37_11080 or goq:ACH46_04595 | -
rxn38535_c: 3-oxo-5,6-dehydrosuberyl-CoA thiolase | (5Z)-7-carboxy-3-oxohept-5-enoyl-CoA + CoA ⇌ Acetyl-CoA + 5-Carboxy-2-pentenoyl-CoA | cytosol | 2.3.1.16 | psuu:Psuf_001480 | -
rxn00598_c: Succinyl-CoA:acetyl-CoA C-acyltransferase | Acetyl-CoA + Succinyl-CoA ⇌ 3-Oxoadipyl-CoA + CoA | cytosol | 2.3.1.-, 2.3.1.16, 2.3.1.174 | srt:Srot_0479 | -
rxn37809_c: 3-Hydroxyadipyl-Coa Dehydrogenase | NAD + (3S)-3-Hydroxyadipyl-CoA ⇌ 3-Oxoadipyl-CoA + NADH + H+ | cytosol | 1.1.1.157, 1.1.1.35 | srt:Srot_1910 or srt:Srot_2536 | -
rxn04604_c: 2-hydroxy-6-ketononotrienedioate hydrolase | 2-Hydroxy-6-ketononatrienedioate + H2O → Oxopent-4-enoate + H+ + Fumarate | cytosol | 3.7.1.-, 3.7.1.14 | lpil:LIP_0242 or tah:SU86_001130 | -
rxn01895_c: 2-Hydroxy-6-Oxonona-2,4-Diene-1,9-Dioate Succinylhydrolase | 2-Hydroxy-6-oxonona-2,4-diene-1,9-dioate + H2O → Succinate + H+ + Oxopent-4-enoate | cytosol | 3.7.1.-, 3.7.1.14 | lpil:LIP_0242 or tah:SU86_001130 | -
rxn38254_c: Phenylalanine Transaminase | L-Glutamate + Phenylpyruvate ⇌ 2-Oxoglutarate + L-Phenylalanine | cytosol | 2.6.1.1, 2.6.1.5, 2.6.1.57 | srt:Srot_1832 or nbr:O3I_017180 | -
rxn16678_c: 2-(1,2-Epoxy-1,2-Dihydrophenyl)Acetyl-Coa Isomerase | 2-Oxepin-2(3H)-ylideneacetyl-CoA → 2-(1,2-Epoxy-1,2-dihydrophenyl)acetyl-CoA | cytosol | 5.3.3.18 | psuu:Psuf_001480 | -
rxn04601_c: 3-(3-Hydroxyphenyl)Propanoate,Nadh:Oxygen Oxidoreductase (2-Hydroxylating) | Dihydro-3-coumaric acid + NADH + O2 + H+ → 2,3-Dihydroxyphenylpropanoate + H2O + NAD | cytosol | 1.14.13.127 | fra:Francci3_2111 | -
rxn04602_c: (2E)-3-(3-Hydroxyphenyl)Prop-2-Enoate,Nadh:Oxygen Oxidoreductase (2-Hydroxylating) | 3-Coumaric acid + NADH + O2 + H+ → 2,3-dihydroxicinnamic acid + H2O + NAD | cytosol | 1.14.13.127 | fra:Francci3_2111 | -